One subsystem of Path2Models BMID000000142455, a genome-scale metabolic model of Candidatus Kinetoplastibacterium crithidii (ex Angomonas deanei ATCC 30255): 2 reactions and 4 genes.
The model assigns no subsystems; reactions are grouped by the KEGG pathway of their KEGG reaction, so a group may be only a fragment of its pathway. Arrows are two-way because the pipeline did not curate directions.

- 2-oxoglutarate + L-tyrosine zwitterion ⇌ 3-(4-hydroxyphenyl)pyruvate + L-glutamate in the intracellular. L-tyrosine:2-oxoglutarate aminotransferase (EC 2.6.1.1, 2.6.1.5, 2.6.1.57, 2.6.1.9), encoded by CKCE_0187 or CKCE_0632 or CKCE_0380. KEGG R00734.
- prephenate + NAD(+) ⇌ NADH(2-) + CO(2) + 3-(4-hydroxyphenyl)pyruvate in the intracellular. Prephenate:NAD+ oxidoreductase(decarboxylating) (EC 1.3.1.12, 1.3.1.43, 1.3.1.52), encoded by CKCE_0188. KEGG R01728.

Genes: CKCE_0187, CKCE_0632, CKCE_0380, CKCE_0188

Subsystem: Novobiocin biosynthesis